One subsystem of iCyc792 (Fxe/biomodels), a genome-scale metabolic model of an organism or community that the file does not name: 54 reactions and 50 genes.
The model file names no subsystems; reactions are grouped by the subsystem or pathway that their identifiers have in BiGG, VMH, KEGG or MetaCyc, so a group may be only a fragment of its pathway.

1. 5-Aminolevulinate hydro-lyase(adding 5-aminolevulinate and, EC 4.2.1.24
   2 5-Aminolevulinate -> 2 H2O + H+ + Porphobilinogen  (cytosol)
   Genes: PCC7424_4525 or PCC7424_3843

2. Porphobilinogen ammonia-lyase (polymerizing), EC 4.3.1.8
   H2O + 4 Porphobilinogen -> 4 NH3 + Hydroxymethylbilane  (cytosol)
   Genes: PCC7424_0208

3. Hydroxymethylbilane hydro-lyase(cyclizing), EC 4.2.1.75
   Hydroxymethylbilane -> H2O + UroporphyrinogenIII  (cytosol)
   Genes: PCC7424_2558

4. S-Adenosyl-L-methionine:uroporphyrin-III C-methyltransferase, EC 2.1.1.107
   2 S-Adenosyl-L-methionine + UroporphyrinogenIII -> 2 H+ + 2 S-Adenosyl-homocysteine + Precorrin 2  (cytosol)
   Genes: PCC7424_1682 or PCC7424_2558

5. precorrin-3B C17-methyltransferase, EC 2.1.1.131
   S-Adenosyl-L-methionine + Precorrin 3A <-> H+ + S-Adenosyl-homocysteine + Cobalt-precorrin 4  (cytosol)
   Genes: PCC7424_0379

6. cobalt-precorrin-4 methyltransferase, EC 2.1.1.133
   S-Adenosyl-L-methionine + Cobalt-precorrin 4 <-> S-Adenosyl-homocysteine + Cobalt-precorrin 5  (cytosol)
   Genes: PCC7424_4344

7. S-Adenosyl-L-methionine:uroporphyrin-III C-methyltransferase, EC 2.1.1.107
   NAD + Precorrin 2 <-> NADH + H+ + Sirohydrochlorin  (cytosol)
   Genes: PCC7424_1682 or PCC7424_2558

8. sirohydrochlorin cobalt-lyase, EC 4.99.1.3
   2 H+ + Sirohydrochlorin + Co2+ <-> Precorrin 2  (cytosol)
   Genes: PCC7424_4496

9. S-adenosyl-L-methionine:cobalt-factor-II C20-methyltransferase, EC 2.1.1.130
   S-Adenosyl-L-methionine + Precorrin 2 -> H+ + S-Adenosyl-homocysteine + Precorrin 3A  (cytosol)
   Genes: PCC7424_4665

10. Uroporphyrinogen-III carboxy-lyase, EC 4.1.1.37
   4 H+ + UroporphyrinogenIII -> 4 CO2 + CoproporphyrinogenIII  (cytosol)
   Genes: PCC7424_2671

11. Coproporphyrinogen:oxygen oxidoreductase(decarboxylating), EC 1.3.3.3
   O2 + 2 H+ + CoproporphyrinogenIII -> 2 H2O + 2 CO2 + ProtoporphyrinogenIX  (cytosol)
   Genes: PCC7424_3053

12. Protoporphyrin ferro-lyase, EC 4.99.1.1
   Fe2+ + Protoporphyrin -> 2 H+ + Heme  (cytosol)
   Genes: PCC7424_2167 or PCC7424_0668

13. protoheme IX farnesyltransferase, EC 2.5.1.-
   H2O + Heme + Farnesyldiphosphate <-> PPi + hemeO  (cytosol)
   Genes: PCC7424_3688

14. rxn06456
   Hemoglobin <-> Heme + Globin  (cytosol)

15. (S)-4-Amino-5-oxopentanoate 4,5-aminomutase, EC 5.4.3.8
   5-Aminolevulinate <-> L-Glutamate1-semialdehyde  (cytosol)
   Genes: PCC7424_2971

16. Mg-protoporphyrin IX magnesium-lyase, EC 6.6.1.1
   H2O + ATP + Protoporphyrin + Mg -> 2 H+ + ADP + Phosphate + Mg-protoporphyrin IX  (cytosol)
   Genes: PCC7424_0648

17. S-adenosyl-L-methionine:magnesium-protoporphyrin-IX, EC 2.1.1.11
   S-Adenosyl-L-methionine + Mg-protoporphyrin IX -> S-Adenosyl-homocysteine + Mg-Protoporphyrin IX 13-monomethyl ester  (cytosol)
   Genes: PCC7424_0965

18. magnesium-protoporphyrin-IX 13-monomethyl ester,NADPH:oxygen, EC 1.14.13.81
   O2 + H+ + NADPH + Mg-Protoporphyrin IX 13-monomethyl ester -> H2O + NADP + 13(1)-Hydroxy-Mg-protoporphyrin IX 13-monomethyl ester  (cytosol)
   Genes: (PCC7424_3134) or (PCC7424_2605)

19. magnesium-protoporphyrin-IX 13-monomethyl ester,NADPH:oxygen, EC 1.14.13.81
   O2 + H+ + NADPH + 13(1)-Hydroxy-Mg-protoporphyrin IX 13-monomethyl ester -> 2 H2O + NADP + 13(1)-Oxo-Mg-protoporphyrin IX 13-monomethyl ester  (cytosol)
   Genes: (PCC7424_3134) or (PCC7424_2605)

20. magnesium-protoporphyrin-IX 13-monomethyl ester,NADPH:oxygen, EC 1.14.13.81
   O2 + H+ + NADPH + 13(1)-Oxo-Mg-protoporphyrin IX 13-monomethyl ester -> 2 H2O + NADP + Divinylprotochlorophyllide  (cytosol)
   Genes: (PCC7424_3134) or (PCC7424_2605)

21. chlorophyllide-a:NADP+ oxidoreductase, EC 1.3.1.75
   H+ + NADPH + Divinylprotochlorophyllide -> NADP + Protochlorophyllide  (cytosol)
   Genes: PCC7424_5164

22. protochlorophyllide reductase, EC 1.3.1.33
   H+ + NADPH + Protochlorophyllide -> NADP + Chlorophyllide  (cytosol)
   Genes: PCC7424_4969

23. chlorophyllide-a:phytyl-diphosphate phytyltransferase, EC 2.5.1.62
   H+ + Chlorophyllide + Phytyl diphosphate <-> PPi + Chlorophyll a  (cytosol)
   Genes: PCC7424_1236

24. protochlorophyllide reductase, EC 1.18.-.-
   3 H2O + 2 ATP + Protochlorophyllide <-> 0.5 O2 + H+ + 2 ADP + 2 Phosphate + Chlorophyllide  (cytosol)
   Genes: PCC7424_0359 and PCC7424_2373 and PCC7424_2375

25. chlorophyllide-a:NADP+ oxidoreductase, EC 1.3.1.75
   H+ + NADPH + Divinyl chlorophyllide a <-> NADP + Chlorophyllide  (cytosol)
   Genes: PCC7424_5164

26. precorrin-6Y:NADP+ oxidoreductase, EC 1.3.1.54
   H+ + NADPH + Precorrin 6A -> NADP + Precorrin 6B  (cytosol)
   Genes: PCC7424_0523

27. S-Adenosyl-L-methionine:1-precorrin-6Y C5,15-methyltransferase, EC 2.1.1.132
   2 S-Adenosyl-L-methionine + Precorrin 6B -> 2 H+ + CO2 + 2 S-Adenosyl-homocysteine + Precorrin 8  (cytosol)
   Genes: PCC7424_5061

28. Precorrin 8X 11,12-methylmutase, EC 5.4.1.2
   H+ + Precorrin 8 -> Hydrogenobyrinate  (cytosol)
   Genes: PCC7424_4511 or PCC7424_5060

29. hydrogenobyrinic acid a,c-diamide synthase, EC 6.3.5.9
   2 H2O + 2 ATP + 2 L-Glutamine + Hydrogenobyrinate -> 2 L-Glutamate + 2 H+ + 2 ADP + 2 Phosphate + Hydrogenobyrinate diamide  (cytosol)
   Genes: PCC7424_1500

30. L-Glutamate:tRNA(Glu) ligase (AMP-forming), EC 6.1.1.17
   L-Glutamate + ATP + tRNA-Glu -> PPi + AMP + L-Glutamyl-tRNA-Glu  (cytosol)
   Genes: PCC7424_4302

31. L-glutamate-semialdehyde: NADP+, EC 1.2.1.70
   H+ + NADPH + L-Glutamyl-tRNA-Glu -> NADP + tRNA-Glu + L-Glutamate1-semialdehyde  (cytosol)
   Genes: PCC7424_5179

32. Cobyrinic acid A,C-diamide synthase, EC 6.3.1.-
   2 H2O + 2 ATP + 2 L-Glutamine + Cobyrinate <-> 2 L-Glutamate + 2 H+ + 2 ADP + 2 Phosphate + Cob(II)yrinate diamide  (cytosol)
   Genes: PCC7424_1500

33. hydrogenobyrinic-acid-a,c-diamide:cobalt cobalt-ligase (ADP-forming), EC 6.6.1.2
   H2O + ATP + Co2+ + Hydrogenobyrinate diamide -> 3 H+ + ADP + Phosphate + Cob(II)yrinate diamide  (cytosol)
   Genes: PCC7424_5234

34. S-Adenosyl-L-methionine:precorrin-3B C17-methyltransferase, EC 2.1.1.131
   S-Adenosyl-L-methionine + Precorrin 3B -> 2 H+ + S-Adenosyl-homocysteine + Precorrin 4  (cytosol)
   Genes: PCC7424_0379

35. S-adenosyl-L-methionine:precorrin-4 C11 methyltransferase, EC 2.1.1.133
   S-Adenosyl-L-methionine + Precorrin 4 -> H+ + S-Adenosyl-homocysteine + Precorrin 5  (cytosol)
   Genes: PCC7424_4344

36. ATP:cob(I)yrinic acid-a,c-diamide Cobeta-adenosyltransferase, EC 2.5.1.17
   ATP + Cob(I)yrinate diamide -> H+ + Triphosphate + Adenosyl cobyrinate diamide  (cytosol)
   Genes: PCC7424_1061

37. adenosylcobyric acid synthase (glutamine-hydrolysing), EC 6.3.5.10
   4 H2O + 4 ATP + 4 L-Glutamine + Adenosyl cobyrinate diamide -> 4 L-Glutamate + 4 H+ + 4 ADP + 4 Phosphate + Adenosylcobyric acid  (cytosol)
   Genes: PCC7424_3640

38. adenosylcobinamide amidohydrolase, EC 3.5.1.90
   Adenosylcobyric acid + 1-Aminopropan-2-ol -> H2O + Adenosyl cobinamide  (cytosol)
   Genes: PCC7424_1441

39. Adenosyl cobinamide kinase, EC 2.7.1.156
   ATP + Adenosyl cobinamide -> H+ + ADP + Adenosyl cobinamide phosphate  (cytosol)
   Genes: PCC7424_1177

40. Adenosyl cobinamide phosphate guanyltransferase, EC 2.7.7.62
   H+ + GTP + Adenosyl cobinamide phosphate -> PPi + Adenosylcobinamide-GDP  (cytosol)
   Genes: PCC7424_1177

41. Adenosylcobalamin 5'-phosphate synthase, EC 2.7.8.26
   Adenosylcobinamide-GDP + alpha-Ribazole -> GMP + Calomide  (cytosol)
   Genes: PCC7424_3225

42. adenosylcobyric acid:(R)-1-aminopropan-2-yl phosphate ligase, EC 6.3.1.10
   ATP + Adenosylcobyric acid + (R)-1-Aminopropan-2-yl phosphate -> 2 H+ + ADP + Phosphate + Adenosyl cobinamide phosphate  (cytosol)
   Genes: PCC7424_1441

43. adenosylcobyric acid:(R)-1-aminopropan-2-ol ligase (ADP-forming), EC 6.3.1.10
   ATP + Adenosylcobyric acid + 1-Aminopropan-2-ol -> H+ + ADP + Phosphate + Adenosyl cobinamide  (cytosol)
   Genes: PCC7424_1441

44. precorrin-6A reductase, EC 1.3.1.54
   H+ + NADPH + Cobalt-precorrin 6 <-> NADP + Cobalt-precorrin 6B  (cytosol)
   Genes: PCC7424_0523

45. precorrin-8X methylmutase, EC 5.4.1.2
   Cobalt-precorrin 8 <-> Cobyrinate  (cytosol)
   Genes: PCC7424_4511 or PCC7424_5060

46. Hemoglobin:oxygen oxidoreductase (alpha-methylene-oxydizing,, EC 1.14.99.3
   3 O2 + FADH2 + Hemoglobin -> 3 H2O + FAD + fe3 + CO + Biliverdin + Globin  (cytosol)
   Genes: PCC7424_2604 or PCC7424_3635

47. (3Z)-phycocyanobilin:ferredoxin oxidoreductase, EC 1.3.7.5
   4 H+ + 2 Reduced ferredoxin + Biliverdin <-> 2 Oxidized ferredoxin + (3Z)-Phycocyanobilin  (cytosol)
   Genes: PCC7424_1047

48. Bilirubin:NADP+ oxidoreductase, EC 1.3.1.24
   H+ + NADPH + Biliverdin -> NADP + Bilirubin  (cytosol)
   Genes: PCC7424_1770

49. Bilirubin:NAD+ oxidoreductase, EC 1.3.1.24
   NADH + H+ + Biliverdin -> NAD + Bilirubin  (cytosol)
   Genes: PCC7424_1770

50. Fe(II):oxygen oxidoreductase, EC 1.16.3.1
   O2 + 4 H+ + 4 Fe2+ <-> 2 H2O + 4 fe3  (cytosol)
   Genes: PCC7424_1076 or PCC7424_2510 or PCC7424_5224

51. Nicotinate-nucleotide:dimethylbenzimidazole, EC 2.4.2.21
   Nicotinate ribonucleotide + Dimethylbenzimidazole <-> H+ + Niacin + alpha-Ribazole 5'-phosphate  (cytosol)
   Genes: PCC7424_2681

52. alpha-ribazole 5-phosphate phosphatase, EC 3.1.3.73
   H2O + alpha-Ribazole 5'-phosphate -> H+ + Phosphate + alpha-Ribazole  (cytosol)
   Genes: PCC7424_2647 or PCC7424_4654

53. (3Z)-phycoerythrobilin:ferredoxin oxidoreductase, EC 1.3.7.3
   2 H+ + 15,16-Dihydrobiliverdin + Reducedferredoxin <-> (3Z)-Phycoerythrobilin + Oxidizedferredoxin  (cytosol)
   Genes: PCC7424_5729

54. L-threonine-O-3-phosphate carboxy-lyase, EC 4.1.1.81
   H+ + L-Threonine phosphate -> CO2 + (R)-1-Aminopropan-2-yl phosphate  (cytosol)
   Genes: PCC7424_0722

Genes: PCC7424_4302, PCC7424_4525, PCC7424_3843, PCC7424_0208, PCC7424_2167, PCC7424_0668, PCC7424_2971, PCC7424_2558, PCC7424_1682, PCC7424_2671, PCC7424_3053, PCC7424_4969, PCC7424_0648, PCC7424_4665, PCC7424_0965, PCC7424_5061, PCC7424_0523, PCC7424_4511, PCC7424_5060, PCC7424_0379, PCC7424_4344, PCC7424_1061, PCC7424_1177, PCC7424_3640, PCC7424_4496, PCC7424_3134, PCC7424_2605, PCC7424_1236, PCC7424_2604, PCC7424_3635, PCC7424_5179, PCC7424_1047, PCC7424_3225, PCC7424_1441, PCC7424_5234, PCC7424_0359, PCC7424_2373, PCC7424_2375, PCC7424_3688, PCC7424_1500, PCC7424_1076, PCC7424_2510, PCC7424_5224, PCC7424_1770, PCC7424_2647, PCC7424_4654, PCC7424_2681, PCC7424_5164, PCC7424_5729, PCC7424_0722

Subsystem: Porphyrin and chlorophyll metabolism